peptidoglycan maturation (meso-diaminopimelate containing) in an organism or community that the file does not name
Subsystem of BV (cumbof/muODE), a genome-scale metabolic model of an organism or community that the file does not name. It holds 5 reactions and 2 genes.

1. murein D,D-carboxypeptidase (murein5p5p) (periplasm), EC 3.4.16.4
   H2O + two linked disacharide pentapeptide murein units (uncrosslinked, middle of chain) ⇌ D-Alanine + two linked disacharide pentapeptide and tetrapeptide murein units (uncrosslinked, middle of chain)  (cytosol)
   Genes: CP000139_1_1857 or CP000139_1_3367

2. murein D,D-carboxypeptidase (murein5px4p) (periplasm), EC 3.4.16.4
   D-Alanine + two disacharide linked murein units, tetrapeptide corsslinked tetrapeptide (A2pm->D-ala) (middle of chain) → H2O + two disacharide linked murein units, pentapeptide crosslinked tetrapeptide (A2pm->D-ala) (middle of chain)  (cytosol)
   Genes: CP000139_1_1857 or CP000139_1_3367

3. murein D,D-carboxypeptidase (murein5px4px4p) (periplasm), EC 3.4.16.4
   D-Alanine + three disacharide linked murein units (tetrapeptide crosslinked tetrapeptide (A2pm->D-ala) & tetrapeptide corsslinked tetrapeptide (A2pm->D-ala)) (middle of chain) → H2O + three disacharide linked murein units (pentapeptide crosslinked tetrapeptide (A2pm->D-ala) tetrapeptide corsslinked tetrapeptide (A2pm->D-ala)) (middle of chain)  (cytosol)
   Genes: CP000139_1_1857 or CP000139_1_3367

4. murein D,D-carboxypeptidase (murein5p4p) (periplasm), EC 3.4.16.4
   H2O + two linked disacharide pentapeptide and tetrapeptide murein units (uncrosslinked, middle of chain) ⇌ D-Alanine + two linked disacharide tetrapeptide murein units (uncrosslinked, middle of chain)  (cytosol)
   Genes: CP000139_1_1857 or CP000139_1_3367

5. murein D,D-carboxypeptidase (murein5p3p) (periplasm), EC 3.4.16.4
   H2O + two linked disacharide pentapeptide and tripeptide murein units (uncrosslinked, middle of chain) ⇌ D-Alanine + two linked disacharide tetrapeptide and tripeptide murein units (uncrosslinked, middle of chain)  (cytosol)
   Genes: CP000139_1_1857 or CP000139_1_3367

Genes: CP000139_1_1857, CP000139_1_3367